One subsystem of 2775506928_genes (wtscott31/megasphaera-mjr8396c-gem), a genome-scale metabolic model of Megasphaera sp. MJR8396C: 25 reactions and 4 genes.

1. D-glucose-6-phosphate aldose-ketose-isomerase, EC 5.3.1.9
   D-glucose-6-phosphate ⇌ D-fructose-6-phosphate  (cytosol)
   Genes: 2776382056
   KEGG R00771; MetaNetX MNXR106678

2. ATP:D-fructose-6-phosphate 1-phosphotransferase, EC 2.7.1.11
   ATP + D-fructose-6-phosphate → H+ + ADP + D-fructose-1,6-bisphosphate  (cytosol)
   Genes: 2776382220
   KEGG R00756; MetaNetX MNXR106666

3. D-fructose-1,6-bisphosphate D-glyceraldehyde-3-phosphate-lyase (glycerone-phosphate-forming), EC 4.1.2.13
   D-fructose-1,6-bisphosphate ⇌ Glyceraldehyde3-phosphate + Glycerone-phosphate  (cytosol)
   Genes: 2776382241 or 2776382629
   KEGG R01068; MetaNetX MNXR99459

4. Sedoheptulose 1,7-bisphosphate D-glyceraldehyde-3-phosphate-lyase, EC 4.1.2.13
   Sedoheptulose 1,7-bisphosphate ⇌ Glycerone-phosphate + D-Erythrose4-phosphate  (cytosol)
   Genes: 2776382241 or 2776382629
   KEGG R01829; MetaNetX MNXR99461

5. D-Fructose 1-phosphate D-glyceraldehyde-3-phosphate-lyase, EC 4.1.2.13
   D-fructose-1-phosphate ⇌ Glycerone-phosphate + D-Glyceraldehyde  (cytosol)
   Genes: 2776382241 or 2776382629
   KEGG R02568; MetaNetX MNXR99460

6. beta-D-fructose-1,6-bisphosphate D-glyceraldehyde-3-phosphate-lyase (glycerone-phosphate-forming), EC 4.1.2.13
   1,6-di-O-phosphonato-beta-D-fructofuranose ⇌ Glyceraldehyde3-phosphate + Glycerone-phosphate  (cytosol)
   Genes: 2776382241 or 2776382629

7. CTP:D-fructose-6-phosphate 1-phosphotransferase, EC 2.7.1.11
   CTP + D-fructose-6-phosphate → H+ + CDP + D-fructose-1,6-bisphosphate  (cytosol)
   Genes: 2776382220
   KEGG R00767; MetaNetX MNXR106674

8. UTP:D-fructose-6-phosphate 1-phosphotransferase, EC 2.7.1.11
   UTP + D-fructose-6-phosphate → H+ + UDP + D-fructose-1,6-bisphosphate  (cytosol)
   Genes: 2776382220
   KEGG R00769; MetaNetX MNXR106676

9. ITP:D-fructose-6-phosphate 1-phosphotransferase, EC 2.7.1.11
   ITP + D-fructose-6-phosphate → H+ + IDP + D-fructose-1,6-bisphosphate  (cytosol)
   Genes: 2776382220
   KEGG R00770; MetaNetX MNXR106677

10. beta-D-Glucose 6-phosphate ketol-isomerase, EC 5.3.1.9
   beta-D-Glucose 6-phosphate ⇌ D-fructose-6-phosphate  (cytosol)
   Genes: 2776382056

11. ATP:Sedoheptulose 7-phosphate 1-phosphotransferase, EC 2.7.1.11
   ATP + Sedoheptulose7-phosphate → H+ + ADP + Sedoheptulose 1,7-bisphosphate  (cytosol)
   Genes: 2776382220
   KEGG R01843; MetaNetX MNXR102510

12. CTP:Sedoheptulose 7-phosphate 1-phosphotransferase, EC 2.7.1.11
   CTP + Sedoheptulose7-phosphate → H+ + CDP + Sedoheptulose 1,7-bisphosphate  (cytosol)
   Genes: 2776382220

13. UTP:Sedoheptulose 7-phosphate 1-phosphotransferase, EC 2.7.1.11
   UTP + Sedoheptulose7-phosphate → H+ + UDP + Sedoheptulose 1,7-bisphosphate  (cytosol)
   Genes: 2776382220

14. ITP:Sedoheptulose 7-phosphate 1-phosphotransferase, EC 2.7.1.11
   ITP + Sedoheptulose7-phosphate → H+ + IDP + Sedoheptulose 1,7-bisphosphate  (cytosol)
   Genes: 2776382220

15. alpha-D-Glucose 6-phosphate ketol-isomerase, EC 5.3.1.9
   D-glucose-6-phosphate ⇌ beta-D-Glucose 6-phosphate  (cytosol)
   Genes: 2776382056

16. ATP:D-tagatose-6-phosphate 1-phosphotransferase, EC 2.7.1.11
   ATP + D-Tagatose 6-phosphate → H+ + ADP + D-Tagatose 1,6-biphosphate  (cytosol)
   Genes: 2776382220
   KEGG R03236; MetaNetX MNXR102509

17. CTP:D-Tagatose 6-phosphate 1-phosphotransferase, EC 2.7.1.11
   CTP + D-Tagatose 6-phosphate → H+ + CDP + D-Tagatose 1,6-biphosphate  (cytosol)
   Genes: 2776382220
   KEGG R03237; MetaNetX MNXR108039

18. UTP:D-Tagatose 6-phosphate 1-phosphotransferase, EC 2.7.1.11
   UTP + D-Tagatose 6-phosphate → H+ + UDP + D-Tagatose 1,6-biphosphate  (cytosol)
   Genes: 2776382220
   KEGG R03238; MetaNetX MNXR108040

19. ITP:D-Tagatose 6-phosphate 1-phosphotransferase, EC 2.7.1.11
   ITP + D-Tagatose 6-phosphate → H+ + IDP + D-Tagatose 1,6-biphosphate  (cytosol)
   Genes: 2776382220
   KEGG R03239; MetaNetX MNXR108041

20. D-glucose transport in via proton symport
   D-Glucose [extracellular space] + H+ [extracellular space] → H+ [cytosol] + D-Glucose [cytosol]
   MetaNetX MNXR100238

21. alpha-D-Glucose 6-phosphate ketol-isomerase, EC 5.3.1.9
   6-O-phosphonato-alpha-D-glucopyranose ⇌ 6-O-phosphonato-beta-D-fructofuranose  (cytosol)
   Genes: 2776382056

22. CTP:D-fructose-6-phosphate 1-phosphotransferase, EC 2.7.1.11
   CTP + 6-O-phosphonato-beta-D-fructofuranose → H+ + CDP + 1,6-di-O-phosphonato-beta-D-fructofuranose  (cytosol)
   Genes: 2776382220

23. UTP:D-fructose-6-phosphate 1-phosphotransferase, EC 2.7.1.11
   UTP + 6-O-phosphonato-beta-D-fructofuranose → H+ + UDP + 1,6-di-O-phosphonato-beta-D-fructofuranose  (cytosol)
   Genes: 2776382220

24. ITP:D-fructose-6-phosphate 1-phosphotransferase, EC 2.7.1.11
   ITP + 6-O-phosphonato-beta-D-fructofuranose → H+ + IDP + 1,6-di-O-phosphonato-beta-D-fructofuranose  (cytosol)
   Genes: 2776382220

25. ATP:D-fructose-6-phosphate 1-phosphotransferase, EC 2.7.1.11
   ATP + 6-O-phosphonato-beta-D-fructofuranose → H+ + ADP + 1,6-di-O-phosphonato-beta-D-fructofuranose  (cytosol)
   Genes: 2776382220

Genes: 2776382220, 2776382056, 2776382241, 2776382629

Subsystem: 1,3-propanediol biosynthesis (engineered)